Transport, extracellular in Mycobacterium abscessus 9808
Subsystem of AGORA2 Mycobacterium abscessus 9808, a genome-scale metabolic model of Mycobacterium abscessus 9808, version 2.01. It holds 138 reactions and 99 genes.
Reactions are grouped by the subsystem they have in other AGORA2 strains.

1. 1,2 diacylglycerol transport (extracellular to cytoplasm, n-C18:0) (12DGR180ti)
   1,2-Diacyl-sn-glycerol (dioctadecanoyl, n-C18:0) [extracellular] → 1,2-Diacyl-sn-glycerol (dioctadecanoyl, n-C18:0) [cytoplasm]

2. 5-aminosalicylic acid permease (5ASAp)
   5-Aminosalicylic Acid (Mesalamine) [extracellular] ⇌ 5-Aminosalicylic Acid (Mesalamine) [cytoplasm]

3. Transport of 4-Aminobutyrate  via Proton Symport, Reversible (ABUTt2r)
   4-Aminobutanoate [extracellular] + H+ [extracellular] ⇌ 4-Aminobutanoate [cytoplasm] + H+ [cytoplasm]
   Genes: D498_RS0104050

4. N-Acetyl-5-Aminosalicylic Acid permease (AC5ASAp)
   N-Acetyl-5-Aminosalicylic Acid [cytoplasm] ⇌ N-Acetyl-5-Aminosalicylic Acid [extracellular]

5. N-Acetylisoniazid permease (ACISNZDp)
   N-Acetylisoniazid [cytoplasm] ⇌ N-Acetylisoniazid [extracellular]

6. acetate transporter (ACtr)
   Acetate [extracellular] ⇌ Acetate [cytoplasm]

7. Adenosine Transport Cnt3 (ADNCNT3tc)
   Adenosine [extracellular] + H+ [extracellular] ⇌ Adenosine [cytoplasm] + H+ [cytoplasm]
   Genes: D498_RS0102835

8. Adenosylcobalamin transport via ABC system (ADOCBLabc)
   Adenosylcobalamin [extracellular] + ATP [cytoplasm] + H2O [cytoplasm] → Adenosylcobalamin [cytoplasm] + ADP [cytoplasm] + H+ [cytoplasm] + phosphate [cytoplasm]
   Genes: 1246644.3.1314_54.peg

9. L-alanyl-L-aspartate transport via ABC system (ALAASPabc)
   L-alanyl-L-aspartate [extracellular] + ATP [cytoplasm] + H2O [cytoplasm] → ADP [cytoplasm] + L-alanyl-L-aspartate [cytoplasm] + H+ [cytoplasm] + phosphate [cytoplasm]
   Genes: D498_RS0108070 or D498_RS0106590 or D498_RS0121685 or D498_RS0118890

10. L-alanyl-L-glutamine transport via ABC system (ALAGLNabc)
   L-alanyl-L-glutamine [extracellular] + ATP [cytoplasm] + H2O [cytoplasm] → ADP [cytoplasm] + L-alanyl-L-glutamine [cytoplasm] + H+ [cytoplasm] + phosphate [cytoplasm]
   Genes: D498_RS0108070 or D498_RS0121685 or D498_RS0118890 or D498_RS0106590

11. L-alanyl-L-glutamate transport via ABC system (ALAGLUabc)
   L-alanyl-L-glutamate [extracellular] + ATP [cytoplasm] + H2O [cytoplasm] → ADP [cytoplasm] + L-alanyl-L-glutamate [cytoplasm] + H+ [cytoplasm] + phosphate [cytoplasm]
   Genes: D498_RS0108070 or D498_RS0121685 or D498_RS0118890 or D498_RS0106590

12. L-alanylglycine transport via ABC system (ALAGLYabc)
   L-alanylglycine [extracellular] + ATP [cytoplasm] + H2O [cytoplasm] → ADP [cytoplasm] + L-alanylglycine [cytoplasm] + H+ [cytoplasm] + phosphate [cytoplasm]
   Genes: D498_RS0108070 or D498_RS0106590 or D498_RS0121685 or D498_RS0118890

13. L-alanyl-L-histidine transport via ABC system (ALAHISabc)
   L-alanyl-L-histidine [extracellular] + ATP [cytoplasm] + H2O [cytoplasm] → ADP [cytoplasm] + L-alanyl-L-histidine [cytoplasm] + H+ [cytoplasm] + phosphate [cytoplasm]
   Genes: D498_RS0108070 or D498_RS0118890 or D498_RS0121685 or D498_RS0106590

14. L-alanyl-L-leucine transport via ABC system (ALALEUabc)
   L-alanyl-L-leucine [extracellular] + ATP [cytoplasm] + H2O [cytoplasm] → ADP [cytoplasm] + L-alanyl-L-leucine [cytoplasm] + H+ [cytoplasm] + phosphate [cytoplasm]
   Genes: D498_RS0108070 or D498_RS0118890 or D498_RS0121685 or D498_RS0106590

15. Transport of Alanine via Pat4 (ALAPAT4te)
   L-alanine [extracellular] ⇌ L-alanine [cytoplasm]
   Genes: 1246644.3.3317.peg or 1246644.3.4157.peg

16. L-alanyl-L-threonine transport via ABC system (ALATHRabc)
   L-alanyl-L-threonine [extracellular] + ATP [cytoplasm] + H2O [cytoplasm] → ADP [cytoplasm] + L-alanyl-L-threonine [cytoplasm] + H+ [cytoplasm] + phosphate [cytoplasm]
   Genes: D498_RS0108070 or D498_RS0121685 or D498_RS0118890 or D498_RS0106590

17. Allatoin transport in via proton symport (ALLTNt2r)
   Allantoin [extracellular] + H+ [extracellular] ⇌ Allantoin [cytoplasm] + H+ [cytoplasm]
   Genes: D498_RS0118575 or D498_RS0125735

18. L-arabinose transport via ABC system (ARBabc), EC 3.6.3.17
   L-arabinose [extracellular] + ATP [cytoplasm] + H2O [cytoplasm] → ADP [cytoplasm] + L-arabinose [cytoplasm] + H+ [cytoplasm] + phosphate [cytoplasm]
   Genes: D498_RS0113560 and unknown genes

19. butanesulfonate transport via ABC system (BUTSO3abc)
   ATP [cytoplasm] + butanesulfonate [extracellular] + H2O [cytoplasm] → ADP [cytoplasm] + butanesulfonate [cytoplasm] + H+ [cytoplasm] + phosphate [cytoplasm]
   Genes: D498_RS0115530 and (D498_RS0115535 or D498_RS0110150) and D498_RS0115540

20. Benzamide transport via proton symport (BZAMt2r)
   Benzamide [extracellular] + H+ [extracellular] ⇌ Benzamide [cytoplasm] + H+ [cytoplasm]

21. beta-glucuronidase reaction product export Benzoate (BZte)
   benzoate [cytoplasm] → benzoate [extracellular]

22. Calcium transport via proton antiport, irreversible (CAt4i)
   calcium(2+) [extracellular] + H+ [cytoplasm] → calcium(2+) [cytoplasm] + H+ [extracellular]

23. Cob(1)alamin transport via ABC system (CBL1abc), EC 3.6.3.33
   ATP [cytoplasm] + Cob(I)alamin [extracellular] + H2O [cytoplasm] → ADP [cytoplasm] + Cob(I)alamin [cytoplasm] + H+ [cytoplasm] + phosphate [cytoplasm]
   Genes: unknown gene and D498_RS0107220 and D498_RS0107225 and unknown gene

24. Cob(II)alamin transport via ABC system (CBL2abc)
   ATP [cytoplasm] + Cob(II)alamin [extracellular] + H2O [cytoplasm] → ADP [cytoplasm] + Cob(II)alamin [cytoplasm] + H+ [cytoplasm] + phosphate [cytoplasm]
   Genes: D498_RS0107220 and D498_RS0107225 and unknown gene

25. cadmium transport out via ABC system (CD2abc1), EC 3.6.3.3, 3.6.3.46
   ATP [cytoplasm] + Cadmium [cytoplasm] + H2O [cytoplasm] → ADP [cytoplasm] + Cadmium [extracellular] + H+ [cytoplasm] + phosphate [cytoplasm]
   Genes: D498_RS0122915 or D498_RS0122375 or D498_RS0106715

26. cadmium transport out via antiport, reversible (CD2t6r)
   Cadmium [cytoplasm] + H+ [extracellular] + potassium [extracellular] ⇌ Cadmium [extracellular] + H+ [cytoplasm] + potassium [cytoplasm]
   Genes: D498_RS0105410 or D498_RS0117570

27. potassium transport via uniport reversible (facilitated diffusion) (Kt1r)
   potassium [extracellular] ⇌ potassium [cytoplasm]

28. potassium proton antiporter irreversible (Kt3)
   H+ [extracellular] + potassium [cytoplasm] → H+ [cytoplasm] + potassium [extracellular]
   Genes: D498_RS0123505 or D498_RS0123500 or D498_RS0103485

29. H+/K+ Gastric/Non-Gastric P-ATPase And ABC ATPase (HKt), EC 3.6.3.10, 3.6.3.12
   ATP [cytoplasm] + H2O [cytoplasm] + potassium [extracellular] → ADP [cytoplasm] + H+ [extracellular] + potassium [cytoplasm] + phosphate [cytoplasm]
   Genes: D498_RS0124805 or D498_RS0124810 or D498_RS0124800

30. Zinc transport out via antiport (ZN2t4)
   H+ [extracellular] + potassium [extracellular] + Zinc [cytoplasm] ⇌ H+ [cytoplasm] + potassium [cytoplasm] + Zinc [extracellular]
   Genes: D498_RS0105410 or D498_RS0117570

31. zinc transport via ABC system (ZNabc), EC 3.6.3.5
   ATP [cytoplasm] + H2O [cytoplasm] + Zinc [extracellular] → ADP [cytoplasm] + H+ [cytoplasm] + phosphate [cytoplasm] + Zinc [cytoplasm]
   Genes: D498_RS0107350 and D498_RS0107360 and D498_RS0107355

32. L-cysteinylglycine transport via ABC system (CGLYabc)
   ATP [cytoplasm] + L-cysteinylglycine [extracellular] + H2O [cytoplasm] → ADP [cytoplasm] + L-cysteinylglycine [cytoplasm] + H+ [cytoplasm] + phosphate [cytoplasm]
   Genes: D498_RS0108070 or D498_RS0106590 or D498_RS0121685 or D498_RS0118890

33. CO2 Transporter via Diffusion (CO2t)
   CO2 [extracellular] ⇌ CO2 [cytoplasm]

34. cobalt transport in/out via permease (no H+) (COBALTt5)
   Co2+ [cytoplasm] ⇌ Co2+ [extracellular]
   Genes: D498_RS0111700

35. cytosine transport in via proton symport (CSNt2)
   cytosine [extracellular] + H+ [extracellular] → cytosine [cytoplasm] + H+ [cytoplasm]
   Genes: D498_RS0118575 or D498_RS0125735

36. Cytidine Transport in via Proton Symport, Reversible (CYTDt2r)
   Cytidine [extracellular] + H+ [extracellular] ⇌ Cytidine [cytoplasm] + H+ [cytoplasm]
   Genes: D498_RS0102835

37. deoxyadenosine transport in via proton symport reversible (DADNt2r)
   2-deoxyadenosine [extracellular] + H+ [extracellular] ⇌ 2-deoxyadenosine [cytoplasm] + H+ [cytoplasm]
   Genes: unknown gene and D498_RS0102835

38. D-Alanine Transport via Proton Symport (DALAt2r)
   D-alanine [extracellular] + H+ [extracellular] ⇌ D-alanine [cytoplasm] + H+ [cytoplasm]
   Genes: D498_RS0121410 or (D498_RS0121410 and unknown gene)

39. deoxycytidine transport in via proton symport reversible (DCYTt2r)
   Deoxycytidine [extracellular] + H+ [extracellular] ⇌ Deoxycytidine [cytoplasm] + H+ [cytoplasm]
   Genes: D498_RS0102835

40. Gemcitabine (2,2-difluorodeoxycytidine) Purine nucleoside ABC transporter (DFDCYTDabc)
   ATP [cytoplasm] + Gemcitabine [extracellular] + H2O [cytoplasm] → ADP [cytoplasm] + Gemcitabine [cytoplasm] + H+ [cytoplasm] + phosphate [cytoplasm]

41. 2,2-Difluorodeoxyuridine export (DFDURIte)
   2,2-Difluorodeoxyuridine [cytoplasm] → 2,2-Difluorodeoxyuridine [extracellular]

42. deoxyguanosine transport in via proton symport (DGSNt2)
   Deoxyguanosine [extracellular] + H+ [extracellular] → Deoxyguanosine [cytoplasm] + H+ [cytoplasm]
   Genes: D498_RS0102835

43. deoxyinosine transport in via proton symport (DINSt2)
   Deoxyinosine [extracellular] + H+ [extracellular] → Deoxyinosine [cytoplasm] + H+ [cytoplasm]
   Genes: D498_RS0102835

44. d_Serine transport via proton symport (DSERt2r)
   H+ [extracellular] + D-serine [extracellular] ⇌ H+ [cytoplasm] + D-serine [cytoplasm]
   Genes: D498_RS0121410

45. deoxyuridine transport in via proton symport (DURIt2)
   Deoxyuridine [extracellular] + H+ [extracellular] → Deoxyuridine [cytoplasm] + H+ [cytoplasm]
   Genes: D498_RS0102835

46. Ethanolamine transport in via proton symport (ETHAt2)
   Ethanolamine [extracellular] + H+ [extracellular] → Ethanolamine [cytoplasm] + H+ [cytoplasm]
   Genes: D498_RS0121225 or D498_RS0118455

47. ethanesulfonate transport via ABC system (ETHSO3abc)
   ATP [cytoplasm] + ethanesulfonate [extracellular] + H2O [cytoplasm] → ADP [cytoplasm] + ethanesulfonate [cytoplasm] + H+ [cytoplasm] + phosphate [cytoplasm]
   Genes: D498_RS0115540 and (D498_RS0110150 or D498_RS0115535) and D498_RS0115530

48. iron (II) transport via ABC system (FE2abc)
   ATP [cytoplasm] + Fe2+ [extracellular] + H2O [cytoplasm] → ADP [cytoplasm] + Fe2+ [cytoplasm] + H+ [cytoplasm] + phosphate [cytoplasm]

49. iron (III) transport via ABC system (FE3abc), EC 3.6.3.30
   ATP [cytoplasm] + Fe3+ [extracellular] + H2O [cytoplasm] → ADP [cytoplasm] + Fe3+ [cytoplasm] + H+ [cytoplasm] + phosphate [cytoplasm]

50. iron III transport (FE3t4)
   Fe3+ [extracellular] → Fe3+ [cytoplasm]
   Genes: D498_RS0110550 and (D498_RS0110545 or D498_RS0110540)

51. iron (III) dicitrate transport via ABC system (FEDCabc)
   ATP [cytoplasm] + 2 Citrate [extracellular] + Fe3+ [extracellular] + H2O [cytoplasm] → ADP [cytoplasm] + 2 Citrate [cytoplasm] + Fe3+ [cytoplasm] + H+ [cytoplasm] + phosphate [cytoplasm]
   Genes: D498_RS0125520

52. Glycoaldehydye reversible transport (GCALDt)
   glycolaldehyde [extracellular] ⇌ glycolaldehyde [cytoplasm]

53. D-glucose transport via ABC system (GLCabc), EC 3.6.3.17
   ATP [cytoplasm] + D-glucose [extracellular] + H2O [cytoplasm] → ADP [cytoplasm] + D-glucose [cytoplasm] + H+ [cytoplasm] + phosphate [cytoplasm]
   Genes: unknown genes and D498_RS0113560

54. D-glucose transport in via proton symport (GLCt2)
   D-glucose [extracellular] + H+ [extracellular] → D-glucose [cytoplasm] + H+ [cytoplasm]
   Genes: D498_RS0107930 or D498_RS0117630

55. Glycyl-L-asparagine transport via ABC system (GLYASNabc)
   ATP [cytoplasm] + Glycyl-L-asparagine [extracellular] + H2O [cytoplasm] → ADP [cytoplasm] + Glycyl-L-asparagine [cytoplasm] + H+ [cytoplasm] + phosphate [cytoplasm]
   Genes: D498_RS0108070 or D498_RS0118890 or D498_RS0121685 or D498_RS0106590

56. Glycyl-L-aspartate transport via ABC system (GLYASPabc)
   ATP [cytoplasm] + Glycyl-L-aspartate [extracellular] + H2O [cytoplasm] → ADP [cytoplasm] + Glycyl-L-aspartate [cytoplasm] + H+ [cytoplasm] + phosphate [cytoplasm]
   Genes: D498_RS0108070 or D498_RS0121685 or D498_RS0118890 or D498_RS0106590

57. Glycine betaine transport via ABC system (GLYBabc)
   ATP [cytoplasm] + glycine betaine [extracellular] + H2O [cytoplasm] → ADP [cytoplasm] + glycine betaine [cytoplasm] + H+ [cytoplasm] + phosphate [cytoplasm]
   Genes: D498_RS0110960 or D498_RS0105765 or D498_RS0105760 or D498_RS0105755 or D498_RS0105775

58. Gly-Cys ABC transporter (GLYCYSabc)
   ATP [cytoplasm] + Gly-Cys [extracellular] + H2O [cytoplasm] → ADP [cytoplasm] + Gly-Cys [cytoplasm] + H+ [cytoplasm] + phosphate [cytoplasm]
   Genes: D498_RS0108070 or D498_RS0106590 or D498_RS0121685 or D498_RS0118890

59. Glycerol Transport via Channel (GLYCt)
   Glycerol [cytoplasm] ⇌ Glycerol [extracellular]
   Genes: D498_RS0106355

60. Glycyl-L-glutamine transport via ABC system (GLYGLNabc)
   ATP [cytoplasm] + Glycyl-L-glutamine [extracellular] + H2O [cytoplasm] → ADP [cytoplasm] + Glycyl-L-glutamine [cytoplasm] + H+ [cytoplasm] + phosphate [cytoplasm]
   Genes: D498_RS0108070 or D498_RS0121685 or D498_RS0118890 or D498_RS0106590

61. Glycyl-L-glutamate transport via ABC system (GLYGLUabc)
   ATP [cytoplasm] + Glycyl-L-glutamate [extracellular] + H2O [cytoplasm] → ADP [cytoplasm] + Glycyl-L-glutamate [cytoplasm] + H+ [cytoplasm] + phosphate [cytoplasm]
   Genes: D498_RS0108070 or D498_RS0118890 or D498_RS0121685 or D498_RS0106590

62. Transport of Glycylleucine by the Apical Pept1 Amino Acid Transporters (GLYLEUPEPT1tc)
   Glycylleucine [extracellular] + H+ [extracellular] → Glycylleucine [cytoplasm] + H+ [cytoplasm]
   Genes: D498_RS0108070 or D498_RS0121685 or D498_RS0118890 or D498_RS0106590

63. Glycyl-L-methionine transport via ABC system (GLYMETabc)
   ATP [cytoplasm] + Glycyl-L-methionine [extracellular] + H2O [cytoplasm] → ADP [cytoplasm] + Glycyl-L-methionine [cytoplasm] + H+ [cytoplasm] + phosphate [cytoplasm]
   Genes: D498_RS0108070 or D498_RS0121685 or D498_RS0118890 or D498_RS0106590

64. Glycyl-L-phenylalanine transport via ABC system (GLYPHEabc)
   ATP [cytoplasm] + Glycylphenylalanine [extracellular] + H2O [cytoplasm] → ADP [cytoplasm] + Glycylphenylalanine [cytoplasm] + H+ [cytoplasm] + phosphate [cytoplasm]
   Genes: D498_RS0108070 or D498_RS0121685 or D498_RS0118890 or D498_RS0106590

65. Glycyl-L-proline transport via ABC system (GLYPROabc)
   ATP [cytoplasm] + Glycylproline [extracellular] + H2O [cytoplasm] → ADP [cytoplasm] + Glycylproline [cytoplasm] + H+ [cytoplasm] + phosphate [cytoplasm]
   Genes: D498_RS0108070 or D498_RS0121685 or D498_RS0118890 or D498_RS0106590

66. Glycyl-L-tyrosine transport via ABC system (GLYTYRabc)
   ATP [cytoplasm] + Glycyl-L-tyrosine [extracellular] + H2O [cytoplasm] → ADP [cytoplasm] + Glycyl-L-tyrosine [cytoplasm] + H+ [cytoplasm] + phosphate [cytoplasm]
   Genes: D498_RS0108070 or D498_RS0106590 or D498_RS0121685 or D498_RS0118890

67. Glycine Reversible Transport via Proton Symport (GLYt2r)
   Glycine [extracellular] + H+ [extracellular] ⇌ Glycine [cytoplasm] + H+ [cytoplasm]
   Genes: 1246644.3.3317_7.peg or 1246644.3.4157_7.peg

68. Guanosine Transport in via Proton Symport Reversible (GSNt2r)
   Guanosine [extracellular] + H+ [extracellular] ⇌ Guanosine [cytoplasm] + H+ [cytoplasm]
   Genes: D498_RS0102835

69. H2O Transport via Diffusion (H2Ot)
   H2O [extracellular] ⇌ H2O [cytoplasm]

70. Heme transport via ABC system (HEMEti), EC 3.6.3.41
   ATP [cytoplasm] + H2O [cytoplasm] + Protoheme [extracellular] → ADP [cytoplasm] + H+ [cytoplasm] + Protoheme [cytoplasm] + phosphate [cytoplasm]

71. hexanesulfonate transport via ABC system (HEXSabc)
   ATP [cytoplasm] + H2O [cytoplasm] + hexanesulfonate [extracellular] → ADP [cytoplasm] + H+ [cytoplasm] + hexanesulfonate [cytoplasm] + phosphate [cytoplasm]
   Genes: (D498_RS0110150 or D498_RS0115535) and D498_RS0115530 and D498_RS0115540

72. Mercury (Hg+2) ABC transporter (HG2abc)
   ATP [cytoplasm] + H2O [cytoplasm] + Hg2+ [cytoplasm] → ADP [cytoplasm] + H+ [cytoplasm] + Hg2+ [extracellular] + phosphate [cytoplasm]
   Genes: D498_RS0122375 or D498_RS0106715 or D498_RS0122915

73. Hypoxanthine transport irreversible (HYXNti)
   Hypoxanthine [extracellular] → Hypoxanthine [cytoplasm]
   Genes: D498_RS0125335

74. L-isoleucine transport via ABC system (ILEabc)
   ATP [cytoplasm] + H2O [cytoplasm] + L-isoleucine [extracellular] → ADP [cytoplasm] + H+ [cytoplasm] + L-isoleucine [cytoplasm] + phosphate [cytoplasm]
   Genes: 1246644.3.3405_24.peg or 1246644.3.3406_25.peg or 1246644.3.3407_26.peg or 1246644.3.3408_23.peg or 1246644.3.3409_22.peg

75. Inosine Transport in via Proton Symport, Reversible (INSt2)
   H+ [extracellular] + Inosine [extracellular] ⇌ H+ [cytoplasm] + Inosine [cytoplasm]
   Genes: D498_RS0102835

76. isethionate transport via ABC system (ISETACabc)
   ATP [cytoplasm] + H2O [cytoplasm] + Isethionic acid [extracellular] → ADP [cytoplasm] + H+ [cytoplasm] + Isethionic acid [cytoplasm] + phosphate [cytoplasm]
   Genes: (D498_RS0115535 or D498_RS0110150) and D498_RS0115530 and D498_RS0115540

77. Isoniazid permease (ISNZDp)
   Isoniazid [extracellular] ⇌ Isoniazid [cytoplasm]

78. L-cysteate transport via ABC system (LCYSTabc)
   L-cysteate(1-) [extracellular] + ATP [cytoplasm] + H2O [cytoplasm] → L-cysteate(1-) [cytoplasm] + ADP [cytoplasm] + H+ [cytoplasm] + phosphate [cytoplasm]
   Genes: D498_RS0115530 and (D498_RS0110150 or D498_RS0115535) and D498_RS0115540

79. L-leucine transport via ABC system (LEUabc)
   ATP [cytoplasm] + H2O [cytoplasm] + L-leucine [extracellular] → ADP [cytoplasm] + H+ [cytoplasm] + L-leucine [cytoplasm] + phosphate [cytoplasm]
   Genes: 1246644.3.3405_24.peg or 1246644.3.3406_25.peg or 1246644.3.3407_26.peg or 1246644.3.3408_23.peg or 1246644.3.3409_22.peg

80. L-lysine transport out via proton antiport reversible (LYSt3r)
   H+ [extracellular] + L-lysine [cytoplasm] ⇌ H+ [cytoplasm] + L-lysine [extracellular]
   Genes: D498_RS0101860

81. maltohexaose transport via ABC system (MALTHXabc)
   ATP [cytoplasm] + H2O [cytoplasm] + Maltohexaose [extracellular] → ADP [cytoplasm] + H+ [cytoplasm] + Maltohexaose [cytoplasm] + phosphate [cytoplasm]
   Genes: D498_RS0111680 or D498_RS0111685 or D498_RS0111670

82. Maltotriose transport via ABC system (MALTTRabc), EC 3.6.3
   ATP [cytoplasm] + H2O [cytoplasm] + maltotriose [extracellular] → ADP [cytoplasm] + H+ [cytoplasm] + maltotriose [cytoplasm] + phosphate [cytoplasm]
   Genes: D498_RS0111670 and D498_RS0111680 and unknown gene and D498_RS0111685

83. maltose transport via ABC system (MALTabc), EC 3.6.3.19
   ATP [cytoplasm] + H2O [cytoplasm] + Maltose [extracellular] → ADP [cytoplasm] + H+ [cytoplasm] + Maltose [cytoplasm] + phosphate [cytoplasm]
   Genes: D498_RS0111685 or unknown genes and D498_RS0113560) or (unknown gene and D498_RS0111680 and D498_RS0111670)

84. L-methionyl-L-alanine transport via ABC system (METALAabc)
   ATP [cytoplasm] + H2O [cytoplasm] + L-methionyl-L-alanine [extracellular] → ADP [cytoplasm] + H+ [cytoplasm] + L-methionyl-L-alanine [cytoplasm] + phosphate [cytoplasm]
   Genes: D498_RS0108070 or D498_RS0106590 or D498_RS0121685 or D498_RS0118890

85. D-methionine transport via ABC system (METDabc)
   ATP [cytoplasm] + H2O [cytoplasm] + D-Methionine [extracellular] → ADP [cytoplasm] + H+ [cytoplasm] + D-Methionine [cytoplasm] + phosphate [cytoplasm]
   Genes: D498_RS0118510 and D498_RS0118520 and unknown gene

86. L-methionine S-oxide transport via ABC system (METSOX1abc)
   ATP [cytoplasm] + H2O [cytoplasm] + L-Methionine Sulfoxide [extracellular] → ADP [cytoplasm] + H+ [cytoplasm] + L-Methionine Sulfoxide [cytoplasm] + phosphate [cytoplasm]
   Genes: unknown gene and D498_RS0118520 and D498_RS0118510

87. L-methionine R-oxide transport via ABC system (METSOX2abc)
   ATP [cytoplasm] + H2O [cytoplasm] + L-methionine-R-sulfoxide [extracellular] → ADP [cytoplasm] + H+ [cytoplasm] + L-methionine-R-sulfoxide [cytoplasm] + phosphate [cytoplasm]
   Genes: D498_RS0118520 and D498_RS0118510 and unknown gene

88. L-methionine transport via ABC system (METabc)
   ATP [cytoplasm] + H2O [cytoplasm] + L-methionine [extracellular] → ADP [cytoplasm] + H+ [cytoplasm] + L-methionine [cytoplasm] + phosphate [cytoplasm]
   Genes: 1246644.3.3575_24.peg or 1246644.3.3576_23.peg or 1246644.3.3577_25.peg or 1246644.3.4162_23.peg

89. Menaquinone Secretion/ Uptake (Menaquinone 8) (MK8t)
   Menaquinone 8 [cytoplasm] ⇌ Menaquinone 8 [extracellular]

90. manganese transport in via proton symport (MNt2)
   H+ [extracellular] + Mn2+ [extracellular] → H+ [cytoplasm] + Mn2+ [cytoplasm]
   Genes: D498_RS0118095 or D498_RS0103475 or D498_RS0117175 or D498_RS0109980

91. MOPS transport via ABC system (MOPSabc)
   ATP [cytoplasm] + H2O [cytoplasm] + 3-(n-Morpholino)Propanesulfonic Acid [extracellular] → ADP [cytoplasm] + H+ [cytoplasm] + 3-(n-Morpholino)Propanesulfonic Acid [cytoplasm] + phosphate [cytoplasm]
   Genes: D498_RS0115540 and (D498_RS0115535 or D498_RS0110150) and D498_RS0115530

92. methanesulfonate transport via ABC system (periplasm) (MSO3abc)
   ATP [cytoplasm] + H2O [cytoplasm] + methanesulfonate [extracellular] → ADP [cytoplasm] + H+ [cytoplasm] + methanesulfonate [cytoplasm] + phosphate [cytoplasm]
   Genes: (D498_RS0110150 or D498_RS0115535) and D498_RS0115530 and D498_RS0115540

93. Uptake of Nicotinic Acid (NACUP)
   Nicotinate [extracellular] → Nicotinate [cytoplasm]
   Genes: 1246644.3.1535.peg

94. Sodium Proton Antiporter (H:Na Is 1:1) (NAt3_1)
   H+ [extracellular] + Sodium [cytoplasm] ⇌ H+ [cytoplasm] + Sodium [extracellular]
   Genes: D498_RS0123485 or D498_RS0101345 or D498_RS0115870 or (unknown gene and (D498_RS0101345 or D498_RS0115870))

95. Transport of Ammonium ion (NH4tb), EC 3.2.1.18
   Ammonium [extracellular] ⇌ Ammonium [cytoplasm]

96. nickel transport via ABC system (NIabc), EC 3.6.3.24
   ATP [cytoplasm] + H2O [cytoplasm] + nickel [extracellular] → ADP [cytoplasm] + H+ [cytoplasm] + nickel [cytoplasm] + phosphate [cytoplasm]
   Genes: D498_RS0113905

97. NMN permease (NMNP)
   NMN [extracellular] → NMN [cytoplasm]
   Genes: 1246644.3.4781_8.peg

98. nitrate transport in via proton symport (NO3t2)
   H+ [extracellular] + Nitrate [extracellular] → H+ [cytoplasm] + Nitrate [cytoplasm]
   Genes: D498_RS01000000127040

99. O2 transport in via diffusion (O2t5i)
   O2 [extracellular] → O2 [cytoplasm]

100. Oxalate secretion by diffusion (OXAte)
   oxalate(2-) [cytoplasm] → oxalate(2-) [extracellular]

101. Lead (Pb+2) ABC transporter (PBt)
   ATP [cytoplasm] + H2O [cytoplasm] + Lead [cytoplasm] → ADP [cytoplasm] + H+ [cytoplasm] + Lead [extracellular] + phosphate [cytoplasm]
   Genes: D498_RS0122915 or D498_RS0122375 or D498_RS0106715

102. L-phenylalanine reversible transport via proton symport (PHEt2r)
   H+ [extracellular] + L-phenylalanine [extracellular] ⇌ H+ [cytoplasm] + L-phenylalanine [cytoplasm]
   Genes: 1246644.3.683_17.peg

103. pimelate transport via diffusion, reversible (PIMEtr)
   Pimelate [extracellular] ⇌ Pimelate [cytoplasm]

104. phosphate transport via ABC system (PIabc), EC 3.6.3.27
   ATP [cytoplasm] + H2O [cytoplasm] + phosphate [extracellular] → ADP [cytoplasm] + H+ [cytoplasm] + 2 phosphate [cytoplasm]
   Genes: (D498_RS0108200 or D498_RS0123020 or D498_RS0123085) and (D498_RS0108215 or D498_RS0123005) and (D498_RS0108205 or D498_RS0123015) and (D498_RS0123010 or D498_RS0108210)

105. Transport of Orthophosphate (PIt6b), EC 3.2.1.18
   H+ [extracellular] + phosphate [extracellular] ⇌ H+ [cytoplasm] + phosphate [cytoplasm]
   Genes: D498_RS0122210

106. Pantothenate sodium symporter (PNTOt4)
   Sodium [extracellular] + (R)-Pantothenate [extracellular] → Sodium [cytoplasm] + (R)-Pantothenate [cytoplasm]
   Genes: 1246644.3.176.peg

107. Diphosphate export via proton symport (PPIt2e)
   H+ [cytoplasm] + Diphosphate [cytoplasm] → H+ [extracellular] + Diphosphate [extracellular]
   Genes: D498_RS0122210

108. Transport of Proline via Pat4 (PROPAT4te)
   L-proline [extracellular] ⇌ L-proline [cytoplasm]
   Genes: D498_RS0116975 or D498_RS0115755

109. L-proline transport via ABC system (PROabc)
   ATP [cytoplasm] + H2O [cytoplasm] + L-proline [extracellular] → ADP [cytoplasm] + H+ [cytoplasm] + phosphate [cytoplasm] + L-proline [cytoplasm]
   Genes: D498_RS0105765 or D498_RS0110960 or D498_RS0105760 or D498_RS0105755

110. L proline transport in via proton symport (PROt2)
   H+ [extracellular] + L-proline [extracellular] → H+ [cytoplasm] + L-proline [cytoplasm]
   Genes: D498_RS0116975 or D498_RS0115755

111. L-serine reversible transport via proton symport (SERt2r)
   H+ [extracellular] + L-serine [extracellular] ⇌ H+ [cytoplasm] + L-serine [cytoplasm]
   Genes: D498_RS0121410

112. spermidine transport via ABC system (SPMDabc), EC 3.6.3.31
   ATP [cytoplasm] + H2O [cytoplasm] + Spermidine [extracellular] → ADP [cytoplasm] + H+ [cytoplasm] + phosphate [cytoplasm] + Spermidine [cytoplasm]

113. succinate transport via proton symport (SUCCt2r)
   H+ [extracellular] + Succinate [extracellular] ⇌ H+ [cytoplasm] + Succinate [cytoplasm]

114. sulfoacetate transport via ABC system (SULFACabc)
   ATP [cytoplasm] + H2O [cytoplasm] + sulfoacetate [extracellular] → ADP [cytoplasm] + H+ [cytoplasm] + phosphate [cytoplasm] + sulfoacetate [cytoplasm]
   Genes: D498_RS0115530 and (D498_RS0115535 or D498_RS0110150) and D498_RS0115540

115. sulfate transport via ABC system (SULabc), EC 3.6.3.25
   ATP [cytoplasm] + H2O [cytoplasm] + sulfate [extracellular] → ADP [cytoplasm] + H+ [cytoplasm] + phosphate [cytoplasm] + sulfate [cytoplasm]
   Genes: D498_RS0113235 and D498_RS0113240 and (D498_RS0113245 or D498_RS0116875) and (D498_RS0102145 or D498_RS0113230)

116. taurine transport via ABC system (TAURabc), EC 3.6.3.36
   ATP [cytoplasm] + H2O [cytoplasm] + Taurine [extracellular] → ADP [cytoplasm] + H+ [cytoplasm] + phosphate [cytoplasm] + Taurine [cytoplasm]
   Genes: ((D498_RS0115535 or D498_RS0110150) and D498_RS0115530 and D498_RS0115540) or D498_RS0115330

117. Thymidine Transport in via Proton Symport Reversible (THMDt2r)
   H+ [extracellular] + Thymidine [extracellular] ⇌ H+ [cytoplasm] + Thymidine [cytoplasm]
   Genes: D498_RS0102835

118. Thiamine Transport in via Proton Antiport (THMt3)
   H+ [cytoplasm] + Thiamin [extracellular] ⇌ H+ [extracellular] + Thiamin [cytoplasm]
   Genes: D498_RS0125735 or D498_RS0118575

119. L-tryptophan reversible transport via proton symport (TRPt2r)
   H+ [extracellular] + L-tryptophan [extracellular] ⇌ H+ [cytoplasm] + L-tryptophan [cytoplasm]
   Genes: 1246644.3.683_17.peg

120. thiosulfate transport via ABC system (TSULabc), EC 3.6.3.25
   ATP [cytoplasm] + H2O [cytoplasm] + thiosulfate(2-) [extracellular] → ADP [cytoplasm] + H+ [cytoplasm] + phosphate [cytoplasm] + thiosulfate(2-) [cytoplasm]
   Genes: D498_RS0102145 or D498_RS0113230 or D498_RS0116875 or D498_RS0113245

121. L-tyrosine reversible transport via proton symport (TYRt2r)
   H+ [extracellular] + L-tyrosine [extracellular] ⇌ H+ [cytoplasm] + L-tyrosine [cytoplasm]
   Genes: 1246644.3.683_17.peg

122. uracil transport in via proton symport (URAt2)
   H+ [extracellular] + uracil [extracellular] → H+ [cytoplasm] + uracil [cytoplasm]
   Genes: D498_RS0125735 or D498_RS0118575

123. Uridine Transport in via Proton Symport Reversible (URIt2r)
   H+ [extracellular] + Uridine [extracellular] ⇌ H+ [cytoplasm] + Uridine [cytoplasm]
   Genes: D498_RS0102835

124. L-valine transport via ABC system (VALabc)
   ATP [cytoplasm] + H2O [cytoplasm] + L-valine [extracellular] → ADP [cytoplasm] + H+ [cytoplasm] + phosphate [cytoplasm] + L-valine [cytoplasm]
   Genes: 1246644.3.3405_24.peg or 1246644.3.3406_25.peg or 1246644.3.3407_26.peg or 1246644.3.3408_23.peg or 1246644.3.3409_22.peg

125. xanthine transport in via proton symport (XANt2)
   H+ [extracellular] + Xanthine [extracellular] → H+ [cytoplasm] + Xanthine [cytoplasm]
   Genes: 1246644.3.3719.peg

126. Major Facilitator(MFS) TCDB:2.A.1.14.6 (r2137)
   Chloride [extracellular] ⇌ Chloride [cytoplasm]

127. 7-Aminoclonazepam transport, reversible, hypothetical reaction (t7ACZP)
   7-Aminoclonazepam [extracellular] ⇌ 7-Aminoclonazepam [cytoplasm]

128. 7-Amino Nitrozepam transport, reversible, hypothetical reaction (tANZP)
   7-Amino Nitrozepam [extracellular] ⇌ 7-Amino Nitrozepam [cytoplasm]

129. Chloramphenicol transport, reversible, hypothetical reaction (tCAP)
   Chloramphenicol [extracellular] ⇌ Chloramphenicol [cytoplasm]

130. Clonazepam transport, reversible, hypothetical reaction (tCZP)
   Clonazepam [extracellular] ⇌ Clonazepam [cytoplasm]

131. Nitrosochloramphenicol transport, reversible, hypothetical reaction (tNCAP)
   Nitrosochloramphenicol [extracellular] ⇌ Nitrosochloramphenicol [cytoplasm]

132. Nitrazepam transport, reversible, hypothetical reaction (tNZP)
   Nitrazepam, Benzalin, Neozepam [extracellular] ⇌ Nitrazepam, Benzalin, Neozepam [cytoplasm]

133. Copper transport via ABC system (Cuabc), EC 3.6.3.4
   ATP [cytoplasm] + Cu2+ [extracellular] + H2O [cytoplasm] → ADP [cytoplasm] + Cu2+ [cytoplasm] + H+ [cytoplasm] + phosphate [cytoplasm]
   Genes: D498_RS0106715 or D498_RS0122375 or D498_RS0122915

134. Copper export via ATPase (Cut1), EC 3.6.3, 3.6.3.4
   ATP [cytoplasm] + Cu2+ [cytoplasm] + H2O [cytoplasm] → ADP [cytoplasm] + Cu2+ [extracellular] + H+ [cytoplasm] + phosphate [cytoplasm]
   Genes: D498_RS0122915 or D498_RS0122375 or D498_RS0106715

135. glucose/mannose:H+ permease (D_GLUMANt)
   D-Glutamate [extracellular] + H+ [cytoplasm] + D-Mannose [cytoplasm] ⇌ D-Glutamate [cytoplasm] + H+ [extracellular] + D-Mannose [extracellular]
   Genes: D498_RS0117630 or D498_RS0107930

136. D-mannose transport in via proton symport reversible (MANt2r)
   H+ [extracellular] + D-Mannose [extracellular] ⇌ H+ [cytoplasm] + D-Mannose [cytoplasm]
   Genes: D498_RS0117630 or D498_RS0107930

137. magnesium transport via ABC system (MG2abc), EC 3.6.3.2
   ATP [cytoplasm] + H2O [cytoplasm] + magnesium [extracellular] → ADP [cytoplasm] + H+ [cytoplasm] + magnesium [cytoplasm] + phosphate [cytoplasm]

138. magnesium transport in/out via permease (no H+) (MGt5)
   magnesium [cytoplasm] ⇌ magnesium [extracellular]
   Genes: D498_RS0111700